AGORA2 Streptococcus pneumoniae 6963 05: Squalene and cholesterol synthesis
Organism: Streptococcus pneumoniae 6963 05
5 reactions and 5 genes.

- CoA + H+ + Hydroxymethylglutaryl-CoA <=> Acetoacetyl-CoA + Acetyl-CoA + H2O in the cytosol. Hydroxymethylglutaryl CoA synthase (EC 2.3.3.10), encoded by SPAR124_RS10985.
- ATP + (R)-mevalonate => (R)-5-phosphonatomevalonate(3-) + ADP + H+ in the cytosol. Mevalonate Kinase (ATP) Cytosol, encoded by SPAR124_RS04945.
- (R)-5-phosphonatomevalonate(3-) + ATP => (R)-5-Diphosphomevalonate + ADP in the cytosol. Phosphomevalonate Kinase, Cytosol, encoded by SPAR124_RS04955.
- (R)-5-Diphosphomevalonate + ATP => ADP + CO2 + Isopentenyl diphosphate + phosphate in the cytosol. Diphosphomevalonate Decarboxylase, Cytosol, encoded by SPAR124_RS04950.
- Isopentenyl diphosphate <=> Dimethylallyl diphosphate in the cytosol. Isopentenyl-Diphosphate D-Isomerase (EC 5.3.3.2), encoded by SPAR124_RS04960.